A KEGG organism pathway
Organism: Salmonella enterica subsp. enterica serovar Bovismorbificans (Prokaryotes > Bacteria > Enterobacteria > Salmonella)
The steps and any description are KEGG's general ones. This genome's genes are matched to them by orthology.

## Reactions
  Phenylpyruvate <=> L-Phenylalanine. L-Phenylalanine + 2-Oxoglutarate <=> Phenylpyruvate + L-Glutamate (R00694, EC 2.6.1.1, 2.6.1.57, 2.6.1.9). Catalysed by aspartate aminotransferase: aspC (BN855_9400); histidinol-phosphate aminotransferase: hisC (BN855_21590); aromatic-amino-acid transaminase: tyrB (BN855_43180).
  D-Phenylalanine => Phenylpyruvate. D-Phenylalanine + H2O + Quinone <=> Phenylpyruvate + Ammonia + Hydroquinone (R01374, EC 1.4.5.1). Catalysed by D-amino-acid dehydrogenase: BN855_18600.
  Phenylacetaldehyde <=> Phenylacetic acid. Phenylacetaldehyde + NAD+ + H2O <=> Phenylacetic acid + NADH + H+ (R02536, EC 1.2.1.39). Catalysed by phenylacetaldehyde dehydrogenase: BN855_32020.
  L-Phenylalanine => N-Acetyl-L-phenylalanine. Acetyl-CoA + L-Phenylalanine <=> CoA + N-Acetyl-L-phenylalanine (R00693, EC 2.3.1.53). Catalysed by L-phenylalanine/L-methionine N-acetyltransferase: BN855_36200.
  L-Phenylalanine => 2-Phenylacetamide. L-Phenylalanine + Oxygen <=> 2-Phenylacetamide + CO2 (R00698, EC 1.11.1.21). Catalysed by catalase-peroxidase: katG (BN855_41850).

The pathway described above: Phenylalanine metabolism - Salmonella enterica subsp. enterica serovar Bovismorbificans
KEGG pathway senb00360
Class: Metabolism > Amino acid metabolism
